One subsystem of SRR9222053.asm1 (Gibbons-Lab/2021_microbiome_course_data), a genome-scale metabolic model of an organism or community that the file does not name: 4 reactions and 1 gene.
The model file names no subsystems; reactions are grouped by the subsystem or pathway that their identifiers have in BiGG, VMH, KEGG or MetaCyc, so a group may be only a fragment of its pathway.

reaction | equation | compartment | EC | gene rule | PMID
Benzoylsuccinyl-CoA thiolase | CoA + 4 H+ + O-Succinylbenzoyl-CoA <-> Benzoyl-CoA + Succinyl-CoA | cytosol | - | - | -
Benzyl alcohol dehydrogenase | Benzyl alcohol + NAD+ <-> Benzaldehyde + H+ + NADH | cytosol | 1.1.1.1, 1.1.1.21, 1.1.1.90 | k141_568_100 | -
Benzaldehyde dehydrogenase | Benzaldehyde + H2O + NAD+ <-> Benzoate + 2 H+ + NADH | cytosol | 1.2.1.28, 1.2.1.29 | - | -
Benzoate CoA ligase | ATP + Benzoate + CoA + 4 H+ -> AMP + Benzoyl-CoA + Diphosphate | cytosol | 6.2.1.25 | - | -

Subsystem: Aromatic Compound degradation